# Cardiolipin Biosynthesis CL(a-13:0/a-25:0/i-24:0/i-24:0) (SMP0045257, PW046161)

Organism: Homo sapiens
Category: Disease

## Reactions
1. NADH + Dihydroxyacetone phosphate + Hydrogen Ion => NAD + Glycerol 3-phosphate; enzyme: Glycerol-3-phosphate dehydrogenase [NAD(+)], cytoplasmic (GPD1)
2. Anteisotridecanoyl-CoA + Glycerol 3-phosphate => Coenzyme A + LPA(a-13:0/0:0); enzyme: Glycerol-3-phosphate acyltransferase 1, mitochondrial (GPAM)
3. Anteisopentacosanoyl-CoA + LPA(a-13:0/0:0) => Coenzyme A + PA(a-13:0/a-25:0); enzyme: 1-acyl-sn-glycerol-3-phosphate acyltransferase epsilon (AGPAT5)
4. Cytidine triphosphate + PA(a-13:0/a-25:0) => CDP-DG(a-13:0/a-25:0) + Pyrophosphate; enzyme: Phosphatidate cytidylyltransferase 2 (CDS2); EC 2.7.7.41
5. CDP-DG(a-13:0/a-25:0) + Glycerol 3-phosphate => PGP(a-13:0/a-25:0) + Cytidine monophosphate; enzyme: CDP-diacylglycerol--glycerol-3-phosphate 3-phosphatidyltransferase, mitochondrial (PGS1); EC 2.7.8.5
6. PGP(a-13:0/a-25:0) + Water => PG(a-13:0/a-25:0) + Phosphate; enzyme: Phosphatidylglycerophosphatase and protein-tyrosine phosphatase 1 (PTPMT1)
7. PG(a-13:0/a-25:0) + CDP-DG(i-24:0/i-24:0) => Cytidine monophosphate + CL(a-13:0/a-25:0/i-24:0/i-24:0); enzyme: Cardiolipin synthase (CRLS1)

## Linked pathways
Glycolysis via Dihydroxyacetone phosphate

## Proteins
Phosphatidate cytidylyltransferase 2 (CDS2, O95674); Cardiolipin synthase (CRLS1, Q9UJA2); CDP-diacylglycerol--glycerol-3-phosphate 3-phosphatidyltransferase, mitochondrial (PGS1, Q32NB8); Glycerol-3-phosphate acyltransferase 1, mitochondrial (GPAM, Q9HCL2); Glycerol-3-phosphate dehydrogenase [NAD(+)], cytoplasmic (GPD1, P21695); Phosphatidylglycerophosphatase and protein-tyrosine phosphatase 1 (PTPMT1, Q8WUK0); 1-acyl-sn-glycerol-3-phosphate acyltransferase epsilon (AGPAT5, Q9NUQ2)

## Metabolites
Anteisopentacosanoyl-CoA; Anteisotridecanoyl-CoA; CDP-DG(a-13:0/a-25:0); CDP-DG(i-24:0/i-24:0); CL(a-13:0/a-25:0/i-24:0/i-24:0); Coenzyme A; Cytidine monophosphate; Cytidine triphosphate; Dihydroxyacetone phosphate; Glycerol 3-phosphate; Hydrogen Ion; LPA(a-13:0/0:0); NAD; NADH; PA(a-13:0/a-25:0); PG(a-13:0/a-25:0); PGP(a-13:0/a-25:0); Phosphate; Pyrophosphate; Water

## Description
Cardiolipin (CL) is an important component of the inner mitochondrial membrane where it constitutes about 20% of the total lipid composition. It is essential for the optimal function of numerous enzymes that are involved in mitochondrial energy metabolism. (Wikipedia) Cardiolipin biosynthesis occurs mainly in the mitochondria, but there also exists an alternative synthesis route for CDP-diacylglycerol that takes place in the endoplasmic reticulum. This second route may supplement this pathway. All membrane-localized enzymes are coloured dark green in the image. First, dihydroxyacetone phosphate (or glycerone phosphate) from glycolysis is used by the cytosolic enzyme glycerol-3-phosphate dehydrogenase [NAD(+)] to synthesize sn-glycerol 3-phosphate. Second, the mitochondrial outer membrane enzyme glycerol-3-phosphate acyltransferase esterifies an acyl-group to the sn-1 position of sn-glycerol 3-phosphate to form 1-acyl-sn-glycerol 3-phosphate (lysophosphatidic acid or LPA). Third, the enzyme 1-acyl-sn-glycerol-3-phosphate acyltransferase converts LPA into phosphatidic acid (PA or 1,2-diacyl-sn-glycerol 3-phosphate) by esterifying an acyl-group to the sn-2 position of the glycerol backbone. PA is then transferred to the inner mitochondrial membrane to continue cardiolipin synthesis. Fourth, magnesium-dependent phosphatidate cytidylyltransferase catalyzes the conversion of PA into CDP-diacylglycerol. Fifth, CDP-diacylglycerol--glycerol-3-phosphate 3-phosphatidyltransferase synthesizes phosphatidylglycerophosphate (PGP). Sixth, phosphatidylglycerophosphatase and protein-tyrosine phosphatase dephosphorylates PGP to form phosphatidylglycerol (PG). Last, cardiolipin synthase catalyzes the synthesis of cardiolipin by transferring a phosphatidyl group from a second CDP-diacylglycerol to PG. It requires a divalent metal cation cofactor. Newly synthesized cardiolipins undergo remodeling, a process carried out by the enzyme tafazzin. A mutated tafazzin gene disrupts this post-synthetic remodeling and causes Barth syndrome (BTHS), an X-linked human disease (PMID: 16973164). BTHS patients seem to lack acyl specificity and consequently, many potential cardiolipin species can exist (PMID: 16226238).

## References
PMID 16678169, PMID 21173190, PMID 22409430, PMID 18238778, PMID 16460752, PMID 24549054, PMID 7772607, PMID 14702039, PMID 17974005